De Novo Triacylglycerol Biosynthesis TG(18:2(9Z,12Z)/18:3(9Z,12Z,15Z)/20:3(8Z,11Z,14Z)) (SMP0086259, PW087278)

Organism: Caenorhabditis elegans
Category: Metabolic

Summary
A triglyceride (TG, triacylglycerol, TAG, or triacylglyceride) is an ester derived from glycerol and three fatty acids. Triglycerides are the main constituents of body fat in humans and other animals, as well as vegetable fat (Wikipedia). De novo biosynthesis of triglycerides is also known as the phosphatidic acid pathway. All membrane-localized enzymes are coloured dark green in the image. First, dihydroxyacetone phosphate (or glycerone phosphate) from glycolysis is used by the cytoplasmic enzyme glycerol-3-phosphate dehydrogenase [NAD(+)] to synthesize sn-glycerol 3-phosphate. Second, the mitochondrial outer membrane enzyme glycerol-3-phosphate acyltransferase esterifies an acyl-group to the sn-1 position of sn-glycerol 3-phosphate to form 1-acyl-sn-glycerol 3-phosphate (lysophosphatidic acid or LPA). The next three steps are localized to the endoplasmic reticulum membrane. The enzyme 1-acyl-sn-glycerol-3-phosphate acyltransferase converts LPA into phosphatidic acid (1,2-diacyl-sn-glycerol 3-phosphate) by esterifying an acyl-group to the sn-2 position of the glycerol backbone. Next, phosphatidate phosphatase catalyzes the conversion of phosphatidic acid into diacylglycerol. Last, the enzyme diacylglycerol O-acyltransferase synthesizes triacylglycerol from diacylglycerol and a fatty acyl-CoA.

Steps
1. NADH + Dihydroxyacetone phosphate + Hydrogen Ion => NAD + Glycerol 3-phosphate; catalysed by Glycerol-3-phosphate dehydrogenase [NAD(+)], cytoplasmic (gpdh-2)
2. Linoleoyl-CoA + Glycerol 3-phosphate => Coenzyme A + LPA(18:2(9Z,12Z)/0:0); catalysed by Probable glycerol-3-phosphate acyltransferase, mitochondrial (acl-6)
3. Transport: LPA(18:2(9Z,12Z)/0:0) [Mitochondrial Outer Membrane] => LPA(18:2(9Z,12Z)/0:0) [Endoplasmic Reticulum Membrane]
4. alpha-Linolenoyl-CoA + LPA(18:2(9Z,12Z)/0:0) => Coenzyme A + PA(18:2(9Z,12Z)/18:3(9Z,12Z,15Z)); catalysed by Putative 1-acyl-sn-glycerol-3-phosphate acyltransferase acl-1 (acl-1)
5. PA(18:2(9Z,12Z)/18:3(9Z,12Z,15Z)) + Water => DG(18:2(9Z,12Z)/18:3(9Z,12Z,15Z)/0:0) + Phosphate; catalysed by LiPIN (Mammalian lipodystrophy associated) homolog (lpin-1)
6. DG(18:2(9Z,12Z)/18:3(9Z,12Z,15Z)/0:0) + Dihomo-gamma-Linolenoyl-CoA => Coenzyme A + TG(18:2(9Z,12Z)/18:3(9Z,12Z,15Z)/20:3(8Z,11Z,14Z)); catalysed by O-acyltransferase (mboa-2)

Linked pathways
Glycolysis via Dihydroxyacetone phosphate

Proteins
Probable glycerol-3-phosphate dehydrogenase 2 (gpdh-2, P34517); O-acyltransferase (mboa-2, Q9NCE1); LiPIN (Mammalian lipodystrophy associated) homolog (lpin-1, Q9XXT5); Putative 1-acyl-sn-glycerol-3-phosphate acyltransferase acl-1 (acl-1, Q93841); Probable glycerol-3-phosphate acyltransferase, mitochondrial (acl-6, Q22949)

Metabolites
Coenzyme A; DG(18:2(9Z,12Z)/18:3(9Z,12Z,15Z)/0:0); Dihomo-gamma-Linolenoyl-CoA; Dihydroxyacetone phosphate; Glycerol 3-phosphate; Hydrogen Ion; LPA(18:2(9Z,12Z)/0:0); Linoleoyl-CoA; NAD; NADH; PA(18:2(9Z,12Z)/18:3(9Z,12Z,15Z)); Phosphate; TG(18:2(9Z,12Z)/18:3(9Z,12Z,15Z)/20:3(8Z,11Z,14Z)); Water; alpha-Linolenoyl-CoA

References
PMID 8944226, PMID 28978773, PMID 26121959